Glutathione metabolism in Yarrowia lipolytica CLIB122
Subsystem of blankName (SysBioChalmers/Yarrowia_Multifactor), a genome-scale metabolic model of Yarrowia lipolytica CLIB122. It holds 17 reactions and 11 genes.

1. 5-oxo-L-proline amidohydrolase (ATP-hydrolysing) (R00251)
   ATP + 5-oxoproline + 2 H2O + 0.265682 prot_Q6CF74 => ADP + phosphate + L-glutamate  (cytoplasm)
   Genes: YALI0B09647g

2. gamma-glutamylcysteine synthetase (460)
   ATP + L-cysteine + L-glutamate + 0.00195886 prot_Q6C433 => H+_p+1 + ADP + phosphate + L-gamma-glutamyl-L-cysteine  (cytoplasm)
   Genes: YALI0E30129g

3. glutathione oxidoreductase (481_EXP_1)
   H+_p+1 + NADPH + glutathione disulfide + 7.18841 prot_Q6CES4 => NADP(+) + 2 glutathione  (cytoplasm)
   Genes: YALI0B13398g

4. g-glutamyltransferase (457)
   L-alanine + glutathione + 1.6162 prot_Q6CC93 => L-cysteinylglycine + L-gamma-glutamyl-L-alanine  (cytoplasm)
   Genes: YALI0C11363g

5. glutathione gamma-glutamylaminopeptidase (reversible) (R00494_REV_EXP_1)
   L-glutamate + L-cysteinylglycine + 0.286032 prot_Q6C2F2 => H2O + glutathione  (cytoplasm)
   Genes: YALI0F08415g

6. glutathione peridoxase (483_EXP_1)
   hydrogen peroxide + 2 glutathione + 1.49239 prot_Q6CCY8 => 2 H2O + glutathione disulfide  (cytoplasm)
   Genes: YALI0C05467g

7. glutathione oxidoreductase (481_EXP_2)
   H+_p+1 + NADPH + glutathione disulfide + 0.015834 prot_Q6C5H4 + 0.00352685 prot_Q6CCY8 => NADP(+) + 2 glutathione  (cytoplasm)
   Genes: YALI0C05467g and YALI0E18029g

8. glutathione peridoxase (483_EXP_2)
   hydrogen peroxide + 2 glutathione + 5.4168 prot_Q6C7A8 => 2 H2O + glutathione disulfide  (cytoplasm)
   Genes: YALI0E02310g

9. glutathione peridoxase (reversible) (483_REV_EXP_1)
   2 H2O + glutathione disulfide + 0.541926 prot_Q6CCY8 => hydrogen peroxide + 2 glutathione  (cytoplasm)
   Genes: YALI0C05467g

10. glutathione gamma-glutamylaminopeptidase (R00494_EXP_1)
   H2O + glutathione + 1.02046 prot_Q6C2F2 => L-glutamate + L-cysteinylglycine  (cytoplasm)
   Genes: YALI0F08415g

11. glutathione gamma-glutamylaminopeptidase (reversible) (R00494_REV_EXP_2)
   L-glutamate + L-cysteinylglycine + 0.255723 prot_Q6CBP5 => H2O + glutathione  (cytoplasm)
   Genes: YALI0C16753g

12. glutathione gamma-glutamylaminopeptidase (R00494_EXP_2)
   H2O + glutathione + 0.521926 prot_Q6CBP5 => L-glutamate + L-cysteinylglycine  (cytoplasm)
   Genes: YALI0C16753g

13. glutathione peridoxase (reversible) (483_REV_EXP_2)
   2 H2O + glutathione disulfide + 0.840358 prot_Q6C7A8 => hydrogen peroxide + 2 glutathione  (cytoplasm)
   Genes: YALI0E02310g

14. glutathione synthetase (485)
   ATP + L-glycine + L-gamma-glutamyl-L-cysteine + 0.276465 prot_Q6CBL1 => H+_p+1 + ADP + phosphate + glutathione  (cytoplasm)
   Genes: YALI0C17831g

15. glutathione oxidoreductase (482)
   NADPH [mitochondrion] + H+_p+1 [mitochondrion] + glutathione disulfide [mitochondrion] + 0.00522068 prot_Q6C0W3 [cytoplasm] + 0.015834 prot_Q6C5H4 [cytoplasm] => NADP(+) [mitochondrion] + 2 glutathione [mitochondrion]
   Genes: YALI0E18029g and YALI0F21219g

16. glutathione peroxidase, mitochondria (484)
   hydrogen peroxide [mitochondrion] + 2 glutathione [mitochondrion] + 1.15137 prot_Q6C0W3 [cytoplasm] => 2 H2O [mitochondrion] + glutathione disulfide [mitochondrion]
   Genes: YALI0F21219g

17. glutathione peroxidase, mitochondria (reversible) (484_REV)
   2 H2O [mitochondrion] + glutathione disulfide [mitochondrion] + 0.381613 prot_Q6C0W3 [cytoplasm] => hydrogen peroxide [mitochondrion] + 2 glutathione [mitochondrion]
   Genes: YALI0F21219g

Genes: YALI0C11363g, YALI0E30129g, YALI0B13398g, YALI0C05467g, YALI0E18029g, YALI0F21219g, YALI0E02310g, YALI0C17831g, YALI0B09647g, YALI0F08415g, YALI0C16753g